Path2Models BMID000000140375: Biotin metabolism
Organism: Ehrlichia ruminantium (strain Gardel)
16 reactions and 10 genes.
The model assigns no subsystems; reactions are grouped by the KEGG pathway of their KEGG reaction, so a group may be only a fragment of its pathway. Arrows are two-way because the pipeline did not curate directions.

1. Biotinyl-5'-AMP:apo-[carboxylase] ligase (AMP-forming), EC 6.3.4.10, 6.3.4.11, 6.3.4.15, 6.3.4.9
   H(+) + AMP + Holo-[carboxylase] ⇌ biotinyl-5'-AMP + Apo-[carboxylase]  (intracellular)
   Genes: ERGA_CDS_02520
   KEGG R05145

2. biotin:CoA ligase (AMP-forming), EC 6.2.1.11, 6.3.4.10, 6.3.4.11, 6.3.4.15, 6.3.4.9
   H(+) + ATP + biotin ⇌ diphosphate(3-) + biotinyl-5'-AMP  (intracellular)
   Genes: ERGA_CDS_02520
   KEGG R01074

3. 7,8-Diaminononanoate:carbon-dioxide cyclo-ligase, EC 6.3.3.3
   3 H(+) + dethiobiotin(1-) + ADP + phosphate ⇌ 7,8-diaminononanoate cation + CO(2) + ATP  (intracellular)
   Genes: ERGA_CDS_08920
   KEGG R03182

4. 6-Carboxyhexanoyl-CoA:L-alanine C-carboxyhexanoyltransferase (decarboxylating), EC 2.3.1.47
   H(+) + L-alanine zwitterion + pimeloyl-CoA(5-) ⇌ 8-amino-7-oxononanoic acid zwitterion + CoA + CO(2)  (intracellular)
   Genes: ERGA_CDS_01680
   KEGG R03210

5. S-Adenosyl-L-methionine:8-amino-7-oxononanoate aminotransferase, EC 2.6.1.62
   8-amino-7-oxononanoic acid zwitterion + S-adenosyl-L-methionine ⇌ 7,8-diaminononanoate cation + S-adenosyl-4-methylthio-2-oxobutanoate  (intracellular)
   Genes: ERGA_CDS_03950
   KEGG R03231

6. RXN-11484.c, EC 2.3.1.47
   8-amino-7-oxononanoic acid zwitterion + CO(2) + holo-[acyl-carrier protein] ⇌ Pimelyl-[acyl-carrier protein] + L-alanine zwitterion  (intracellular)
   Genes: ERGA_CDS_01680
   KEGG R10124

7. glutaryl-[acp]-methyl-ester:malonyl-[acyl-carrier protein] C-acyltransferase (decarboxylating), EC 2.3.1.179, 2.3.1.41
   CO(2) + holo-[acyl-carrier protein] + 3-Ketopimeloyl-[acp] methyl ester ⇌ carboxyacetyl-[acyl-carrier protein] + Glutaryl-[acp] methyl ester  (intracellular)
   Genes: ERGA_CDS_02130
   KEGG R10119

8. glutaryl-[acp]-methyl-ester:NADP+ oxidoreductase, EC 1.3.1.10
   H(+) + NADPH + Enoylglutaryl-[acp] methyl ester ⇌ NADP(+) + Glutaryl-[acp] methyl ester  (intracellular)
   Genes: ERGA_CDS_02870
   KEGG R10118

9. 3-hydroxyglutaryl-[acp]-methyl-ester:NADP+ oxidoreductase, EC 1.1.1.100
   H(+) + NADPH + 3-Ketoglutaryl-[acp] methyl ester ⇌ NADP(+) + 3-Hydroxyglutaryl-[acp] methyl ester  (intracellular)
   Genes: ERGA_CDS_03920
   KEGG R10116

10. 3-hydroxyglutaryl-[acp]-methyl-ester hydro-lyase, EC 4.2.1.59
   H2O + Enoylglutaryl-[acp] methyl ester ⇌ 3-Hydroxyglutaryl-[acp] methyl ester  (intracellular)
   Genes: ERGA_CDS_08680
   KEGG R10117

11. 3-hydroxypimeloyl-[acp]-methyl-ester:NADP+ oxidoreductase, EC 1.1.1.100
   H(+) + NADPH + 3-Ketopimeloyl-[acp] methyl ester ⇌ NADP(+) + 3-Hydroxypimeloyl-[acp] methyl ester  (intracellular)
   Genes: ERGA_CDS_03920
   KEGG R10120

12. 3-hydroxypimeloyl-[acp]-methyl-ester hydro-lyase, EC 4.2.1.59
   H2O + Enoylpimeloyl-[acp] methyl ester ⇌ 3-Hydroxypimeloyl-[acp] methyl ester  (intracellular)
   Genes: ERGA_CDS_08680
   KEGG R10121

13. pimelyl-[acyl-carrier protein]-methyl-ester:NADP+ oxidoreductase, EC 1.3.1.10
   H(+) + NADPH + Enoylpimeloyl-[acp] methyl ester ⇌ Pimelyl-[acyl-carrier protein] methyl ester + NADP(+)  (intracellular)
   Genes: ERGA_CDS_02870
   KEGG R10122

14. S-adenosyl-L-methionine:malonyl-CoA O-methyltransferase, EC 2.1.1.197
   H(+) + S-adenosyl-L-homocysteine + Malonyl-[acp] methyl ester ⇌ S-adenosyl-L-methionine + carboxyacetyl-[acyl-carrier protein]  (intracellular)
   Genes: ERGA_CDS_00090
   KEGG R09543

15. dethiobiotin:sulfur sulfurtransferase, EC 2.8.1.6
   2 H(+) + dethiobiotin(1-) + 2 S-adenosyl-L-methionine + 2 e(-) + a sulfur acceptor ⇌ biotin + 2 5'-deoxyadenosine + 2 L-methionine zwitterion  (intracellular)
   Genes: ERGA_CDS_06730
   KEGG R01078

16. malonyl-[acyl-carrier protein]-methyl-ester:malonyl-[acyl-carrier protein] C-acyltransferase, EC 2.3.1.179, 2.3.1.41
   CO(2) + holo-[acyl-carrier protein] + 3-Ketoglutaryl-[acp] methyl ester ⇌ carboxyacetyl-[acyl-carrier protein] + Malonyl-[acp] methyl ester  (intracellular)
   Genes: ERGA_CDS_02130
   KEGG R10115